Cardiolipin Biosynthesis CL(16:1(9Z)/22:5(4Z,7Z,10Z,13Z,16Z)/18:1(11Z)/16:1(9Z)) (SMP0069259, PW070272)

Organism: Mus musculus
Category: Metabolite Pathway / Metabolic
Propagated by homology from SMP0027810

Description:
Cardiolipin (CL) is an important component of the inner mitochondrial membrane where it constitutes about 20% of the total lipid composition. It is essential for the optimal function of numerous enzymes that are involved in mitochondrial energy metabolism (Wikipedia). Cardiolipin biosynthesis occurs mainly in the mitochondria, but there also exists an alternative synthesis route for CDP-diacylglycerol that takes place in the endoplasmic reticulum. This second route may supplement this pathway. All membrane-localized enzymes are coloured dark green in the image. First, dihydroxyacetone phosphate (or glycerone phosphate) from glycolysis is used by the cytosolic enzyme glycerol-3-phosphate dehydrogenase [NAD(+)] to synthesize sn-glycerol 3-phosphate. Second, the mitochondrial outer membrane enzyme glycerol-3-phosphate acyltransferase esterifies an acyl-group to the sn-1 position of sn-glycerol 3-phosphate to form 1-acyl-sn-glycerol 3-phosphate (lysophosphatidic acid or LPA). Third, the enzyme 1-acyl-sn-glycerol-3-phosphate acyltransferase converts LPA into phosphatidic acid (PA or 1,2-diacyl-sn-glycerol 3-phosphate) by esterifying an acyl-group to the sn-2 position of the glycerol backbone. PA is then transferred to the inner mitochondrial membrane to continue cardiolipin synthesis. Fourth, magnesium-dependent phosphatidate cytidylyltransferase catalyzes the conversion of PA into CDP-diacylglycerol. Fifth, CDP-diacylglycerol--glycerol-3-phosphate 3-phosphatidyltransferase synthesizes phosphatidylglycerophosphate (PGP). Sixth, phosphatidylglycerophosphatase and protein-tyrosine phosphatase dephosphorylates PGP to form phosphatidylglycerol (PG). Last, cardiolipin synthase catalyzes the synthesis of cardiolipin by transferring a phosphatidyl group from a second CDP-diacylglycerol to PG. It requires a divalent metal cation cofactor.

Steps:
1. NADH + Dihydroxyacetone phosphate + Hydrogen Ion => NAD + Glycerol 3-phosphate; catalyst: Glycerol-3-phosphate dehydrogenase [NAD(+)], cytoplasmic (Gpd1)
2. Palmitoleyl-CoA + Glycerol 3-phosphate => Coenzyme A + LPA(16:1(9Z)/0:0); catalyst: Glycerol-3-phosphate acyltransferase 1, mitochondrial (Gpam)
3. Osbondoyl-CoA + LPA(16:1(9Z)/0:0) => PA(16:1(9Z)/22:5(4Z,7Z,10Z,13Z,16Z)) + Coenzyme A; catalyst: 1-acyl-sn-glycerol-3-phosphate acyltransferase epsilon (Agpat5)
4. Transport: PA(16:1(9Z)/22:5(4Z,7Z,10Z,13Z,16Z)) [Mitochondrial Outer Membrane] => PA(16:1(9Z)/22:5(4Z,7Z,10Z,13Z,16Z)) [Mitochondrial Inner Membrane]
5. PA(16:1(9Z)/22:5(4Z,7Z,10Z,13Z,16Z)) + Cytidine triphosphate => Pyrophosphate + CDP-DG(16:1(9Z)/22:5(4Z,7Z,10Z,13Z,16Z)); catalyst: Phosphatidate cytidylyltransferase 2 (Cds2); EC 2.7.7.41
6. Glycerol 3-phosphate + CDP-DG(16:1(9Z)/22:5(4Z,7Z,10Z,13Z,16Z)) => Cytidine monophosphate + PGP(16:1(9Z)/22:5(4Z,7Z,10Z,13Z,16Z)); catalyst: CDP-diacylglycerol--glycerol-3-phosphate 3-phosphatidyltransferase, mitochondrial (Pgs1); EC 2.7.8.5
7. PGP(16:1(9Z)/22:5(4Z,7Z,10Z,13Z,16Z)) + Water => PG(16:1(9Z)/22:5(4Z,7Z,10Z,13Z,16Z)) + Phosphate; catalyst: Phosphatidylglycerophosphatase and protein-tyrosine phosphatase 1 (Ptpmt1)
8. CDP-DG(18:1(11Z)/16:1(9Z)) + PG(16:1(9Z)/22:5(4Z,7Z,10Z,13Z,16Z)) => Cytidine monophosphate + CL(16:1(9Z)/22:5(4Z,7Z,10Z,13Z,16Z)/18:1(11Z)/16:1(9Z)); catalyst: Cardiolipin synthase (CMP-forming) (Crls1)

Linked pathways:
Glycolysis via Dihydroxyacetone phosphate

Proteins:
Glycerol-3-phosphate acyltransferase 1, mitochondrial (Gpam, Q61586); Phosphatidylglycerophosphatase and protein-tyrosine phosphatase 1 (Ptpmt1, Q66GT5); CDP-diacylglycerol--glycerol-3-phosphate 3-phosphatidyltransferase, mitochondrial (Pgs1, Q8BHF7); Phosphatidate cytidylyltransferase 2 (Cds2, Q99L43); 1-acyl-sn-glycerol-3-phosphate acyltransferase epsilon (Agpat5, Q9D1E8); Cardiolipin synthase (CMP-forming) (Crls1, Q80ZM8); Glycerol-3-phosphate dehydrogenase [NAD(+)], cytoplasmic (Gpd1, P13707)

Metabolites:
CDP-DG(16:1(9Z)/22:5(4Z,7Z,10Z,13Z,16Z)); CDP-DG(18:1(11Z)/16:1(9Z)); CL(16:1(9Z)/22:5(4Z,7Z,10Z,13Z,16Z)/18:1(11Z)/16:1(9Z)); Coenzyme A; Cytidine monophosphate; Cytidine triphosphate; Dihydroxyacetone phosphate; Glycerol 3-phosphate; Hydrogen Ion; LPA(16:1(9Z)/0:0); NAD; NADH; Osbondoyl-CoA; PA(16:1(9Z)/22:5(4Z,7Z,10Z,13Z,16Z)); PG(16:1(9Z)/22:5(4Z,7Z,10Z,13Z,16Z)); PGP(16:1(9Z)/22:5(4Z,7Z,10Z,13Z,16Z)); Palmitoleyl-CoA; Phosphate; Pyrophosphate; Water

References:
PMID 22409430